Nitrogen metabolism in Ehrlichia chaffeensis str. Arkansas
Subsystem of 205920.11 (emmamglass/PATHGENN), a genome-scale metabolic model of Ehrlichia chaffeensis str. Arkansas. It holds 5 reactions and 5 genes.
The model file names no subsystems; reactions are grouped by the subsystem or pathway that their identifiers have in BiGG, VMH, KEGG or MetaCyc, so a group may be only a fragment of its pathway.
Gene identifiers with a prefix, such as ech:ECH_0378, appear to be sequence matches in KEGG and can belong to other species.

- Carbamate + ATP <=> ADP + Carbamoylphosphate in the cytosol. ATP:carbamate phosphotransferase (EC 2.7.2.2), encoded by ech:ECH_0378 or ech:ECH_0503.
- Ethylnitronate + O2 + H+ + FMNH2 <=> H2O + FMN + Acetaldehyde + Nitrite in the cytosol. ethylnitronate:oxygen 2-oxidoreductase (nitrite-forming) (EC 1.13.12.16), encoded by ech:ECH_0237.
- Nitrite + H+ + Cytochrome c2+ <=> NO + H2O + Cytochrome c3+ in the cytosol. Nitrite Reductase (No-Forming) (EC 1.7.2.1), encoded by oca:OCAR_7249.
- Oxidized azurin + H2O + NO <=> Reduced azurin + H+ + Nitrite in the cytosol. Nitric-Oxide:Oxidized Azurin Oxidoreductase (EC 1.7.2.1), encoded by oca:OCAR_7249.
- 3 NADH + 4 H+ + Nitrite => NH4OH + H2O + 3 NAD in the cytosol. ammonium-hydroxide:NADP+ oxidoreductase (EC 1.7.1.4), encoded by aprs:BI364_15200.